Pathway: Fatty acid degradation - Francisella tularensis subsp. tularensis TIGB03
KEGG pathway ftg00071
Organism: Francisella tularensis subsp. tularensis TIGB03 (Prokaryotes > Bacteria > other Gammaproteobacteria > Francisella)
Genes are placed on KEGG's reference pathway by orthology. The organism may not use every step.
Class: Metabolism > Lipid metabolism

## beta-Oxidation (module M00087, partly present)
1) Palmitoyl-CoA => trans-Hexadec-2-enoyl-CoA. Palmitoyl-CoA + FAD <=> trans-Hexadec-2-enoyl-CoA + FADH2 (R01279, EC 1.3.99.-). Catalysed by acyl-CoA dehydrogenase: fadE (FTU_1544).
2) trans-Hexadec-2-enoyl-CoA <=> (S)-3-Hydroxyhexadecanoyl-CoA. Reaction R04738. No gene is listed for this step.
3) (S)-3-Hydroxyhexadecanoyl-CoA <=> 3-Oxopalmitoyl-CoA. (S)-3-Hydroxyhexadecanoyl-CoA + NAD+ <=> 3-Oxopalmitoyl-CoA + NADH + H+ (R04737, EC 1.1.1.35). Catalysed by 3-hydroxyacyl-CoA dehydrogenase: fadB (FTU_1545).
4) 3-Oxopalmitoyl-CoA <=> Tetradecanoyl-CoA + Acetyl-CoA. Tetradecanoyl-CoA + Acetyl-CoA <=> CoA + 3-Oxopalmitoyl-CoA (R03991, EC 2.3.1.16). Catalysed by acetyl-CoA acyltransferase: fadA (FTU_1546).
5) Tetradecanoyl-CoA => trans-Tetradec-2-enoyl-CoA. Tetradecanoyl-CoA + FAD <=> trans-Tetradec-2-enoyl-CoA + FADH2 (R03990, EC 1.3.99.-). Catalysed by acyl-CoA dehydrogenase: fadE.
6) trans-Tetradec-2-enoyl-CoA <=> (S)-3-Hydroxytetradecanoyl-CoA. Reaction R04740. No gene is listed for this step.
7) (S)-3-Hydroxytetradecanoyl-CoA <=> 3-Oxotetradecanoyl-CoA. (S)-3-Hydroxytetradecanoyl-CoA + NAD+ <=> 3-Oxotetradecanoyl-CoA + NADH (R04739, EC 1.1.1.35). Catalysed by 3-hydroxyacyl-CoA dehydrogenase: fadB.
8) 3-Oxotetradecanoyl-CoA <=> Lauroyl-CoA + Acetyl-CoA. Lauroyl-CoA + Acetyl-CoA <=> CoA + 3-Oxotetradecanoyl-CoA (R03858, EC 2.3.1.16). Catalysed by acetyl-CoA acyltransferase: fadA.
9) Lauroyl-CoA => 2-trans-Dodecenoyl-CoA. Lauroyl-CoA + FAD <=> 2-trans-Dodecenoyl-CoA + FADH2 (R03857, EC 1.3.99.-). Catalysed by acyl-CoA dehydrogenase: fadE.
10) 2-trans-Dodecenoyl-CoA <=> (S)-3-Hydroxydodecanoyl-CoA. Reaction R04170. No gene is listed for this step.
11) (S)-3-Hydroxydodecanoyl-CoA <=> 3-Oxododecanoyl-CoA. (S)-3-Hydroxydodecanoyl-CoA + NAD+ <=> 3-Oxododecanoyl-CoA + NADH + H+ (R04741, EC 1.1.1.35). Catalysed by 3-hydroxyacyl-CoA dehydrogenase: fadB.
12) 3-Oxododecanoyl-CoA <=> Decanoyl-CoA + Acetyl-CoA. Decanoyl-CoA + Acetyl-CoA <=> CoA + 3-Oxododecanoyl-CoA (R04742, EC 2.3.1.16). Catalysed by acetyl-CoA acyltransferase: fadA.
13) Decanoyl-CoA => trans-Dec-2-enoyl-CoA. Decanoyl-CoA + FAD <=> trans-Dec-2-enoyl-CoA + FADH2 (R04754, EC 1.3.99.-). Catalysed by acyl-CoA dehydrogenase: fadE.
14) trans-Dec-2-enoyl-CoA <=> (S)-Hydroxydecanoyl-CoA. Reaction R04744. No gene is listed for this step.
15) (S)-Hydroxydecanoyl-CoA <=> 3-Oxodecanoyl-CoA. (S)-Hydroxydecanoyl-CoA + NAD+ <=> 3-Oxodecanoyl-CoA + NADH + H+ (R04743, EC 1.1.1.35). Catalysed by 3-hydroxyacyl-CoA dehydrogenase: fadB.
16) 3-Oxodecanoyl-CoA <=> Octanoyl-CoA + Acetyl-CoA. Octanoyl-CoA + Acetyl-CoA <=> CoA + 3-Oxodecanoyl-CoA (R03778, EC 2.3.1.16). Catalysed by acetyl-CoA acyltransferase: fadA.
17) Octanoyl-CoA => trans-Oct-2-enoyl-CoA. Octanoyl-CoA + FAD <=> trans-Oct-2-enoyl-CoA + FADH2 (R03777, EC 1.3.99.-). Catalysed by acyl-CoA dehydrogenase: fadE.
18) trans-Oct-2-enoyl-CoA <=> (S)-3-Hydroxyoctanoyl-CoA. Reaction R04746. No gene is listed for this step.
19) (S)-3-Hydroxyoctanoyl-CoA <=> 3-Oxooctanoyl-CoA. (S)-3-Hydroxyoctanoyl-CoA + NAD+ <=> 3-Oxooctanoyl-CoA + NADH + H+ (R04745, EC 1.1.1.35). Catalysed by 3-hydroxyacyl-CoA dehydrogenase: fadB.
20) 3-Oxooctanoyl-CoA <=> Hexanoyl-CoA + Acetyl-CoA. Hexanoyl-CoA + Acetyl-CoA <=> CoA + 3-Oxooctanoyl-CoA (R04747, EC 2.3.1.16). Catalysed by acetyl-CoA acyltransferase: fadA.
21) Hexanoyl-CoA => trans-Hex-2-enoyl-CoA. Hexanoyl-CoA + FAD <=> trans-Hex-2-enoyl-CoA + FADH2 (R04751, EC 1.3.99.-). Catalysed by acyl-CoA dehydrogenase: fadE.
22) trans-Hex-2-enoyl-CoA <=> (S)-Hydroxyhexanoyl-CoA. Reaction R04749. No gene is listed for this step.
23) (S)-Hydroxyhexanoyl-CoA <=> 3-Oxohexanoyl-CoA. (S)-Hydroxyhexanoyl-CoA + NAD+ <=> 3-Oxohexanoyl-CoA + NADH + H+ (R04748, EC 1.1.1.35). Catalysed by 3-hydroxyacyl-CoA dehydrogenase: fadB.
24) 3-Oxohexanoyl-CoA <=> Butanoyl-CoA + Acetyl-CoA. Acetyl-CoA + Butanoyl-CoA <=> CoA + 3-Oxohexanoyl-CoA (R01177, EC 2.3.1.16). Catalysed by acetyl-CoA acyltransferase: fadA.
25) Butanoyl-CoA => Crotonoyl-CoA. Butanoyl-CoA + FAD <=> FADH2 + Crotonoyl-CoA (R01175, EC 1.3.99.-). Catalysed by acyl-CoA dehydrogenase: fadE.
26) Crotonoyl-CoA <=> (S)-3-Hydroxybutanoyl-CoA. Reaction R03026. No gene is listed for this step.
27) (S)-3-Hydroxybutanoyl-CoA <=> Acetoacetyl-CoA. (S)-3-Hydroxybutanoyl-CoA + NAD+ <=> Acetoacetyl-CoA + NADH + H+ (R01975, EC 1.1.1.35). Catalysed by 3-hydroxyacyl-CoA dehydrogenase: fadB.
28) Acetoacetyl-CoA <=> Acetyl-CoA. 2 Acetyl-CoA <=> CoA + Acetoacetyl-CoA (R00238, EC 2.3.1.16). Catalysed by acetyl-CoA acyltransferase: fadA.

## Further reactions
- Hexadecanoic acid <=> Palmitoyl-CoA. ATP + Hexadecanoic acid + CoA <=> AMP + Palmitoyl-CoA + Diphosphate (R01280, EC 6.2.1.3). Catalysed by long-chain-fatty-acid---CoA ligase: fadD1 (FTU_1284), fadD2 (FTU_1543).

## Modules complete in this genome
- beta-Oxidation, acyl-CoA synthesis (M00086)
